AGORA2 Helicobacter pylori Hp A 8: Inositol phosphate metabolism
Organism: Helicobacter pylori Hp A 8
3 reactions and 4 genes.
Reactions are grouped by the subsystem they have in other AGORA2 strains.

1. Inositol-1, 4, 5-Trisphosphate 3-Kinase
   ATP + 1D-myo-inositol 1,4,5-trisphosphate(6-) → ADP + proton + 1D-myo-inositol 1,3,4,5-tetrakisphosphate(8-)  (cytoplasm)
   Genes: DV54_RS03535 or WP_000833877.1

2. myo-Inositol-hexakisphosphate 6-phosphohydrolase
   Water + myo-inositol hexakisphosphate(12-) ⇌ myo-inositol 1,3,4,5,6-pentakisphosphate(10-) + hydrogenphosphate  (cytoplasm)
   Genes: DV54_RS05020

3. ATP:1-phosphatidyl-1D-myo-inositol-4-phosphate 5-phosphotransferase
   ATP + 1-phosphatidyl-1D-myo-inositol 4-phosphate(3-) ⇌ ADP + proton + phosphatidylinositol 4,5-bisphosphate  (cytoplasm)
   Genes: WP_001164300.1

Genes: DV54_RS03535, WP_000833877.1, DV54_RS05020, WP_001164300.1